PlantCoreMetabolism v1.3.0 (cropsinsilico/tissue-specific-FBA-models): GDP-mannosebiosynthesisI
Organism: an organism or community that the file does not name
4 reactions and 21 genes.

1. 2.7.7.13-RXN:Mannose-1-phosphate guanylyltransferase (2.7.7.13_RXN_c)
   0.65 GTP + H+ + MANNOSE-1P + 0.35 aGTP => 0.35 aPPI + 0.65 PPi + GDP-MANNOSE  (cytoplasm)
   Genes: Glyma.11G223700 or Glyma.18G034400 or Glyma.19G050100 or Glyma.06G186400 or Glyma.04G178400 or Glyma.14G065900 or Glyma.02G250800 or Glyma.11G223500 or Glyma.19G072300

2. PGLUCISOM-RXN:Glucose-6-phosphate isomerase (PGLUCISOM_RXN_c), EC 5.3.1.9
   GLC-6-P <=> FRUCTOSE-6P  (cytoplasm)
   Genes: Glyma.06G094300 or Glyma.19G017200 or Glyma.06G093100 or Glyma.14G180500 or Glyma.06G094300 or Glyma.04G092400 or Glyma.06G032500 or Glyma.14G180500 or Glyma.04G092400 or Glyma.06G093100 or Glyma.02G212600 or Glyma.02G212600 or Glyma.04G032600

3. MANNPISOM-RXN:Mannose-6-phosphate isomerase (MANNPISOM_RXN_c), EC 5.3.1.8
   FRUCTOSE-6P <=> MANNOSE-6P  (cytoplasm)
   Genes: Glyma.18G296300 or Glyma.08G365900 or Glyma.19G049300 or Glyma.13G045700

4. PGLUCISOM-RXN:Glucose-6-phosphate isomerase (PGLUCISOM_RXN_p), EC 5.3.1.9
   GLC-6-P <=> FRUCTOSE-6P  (plastid)
   Genes: Glyma.06G094300 or Glyma.19G017200 or Glyma.06G093100 or Glyma.14G180500 or Glyma.06G094300 or Glyma.04G092400 or Glyma.06G032500 or Glyma.14G180500 or Glyma.04G092400 or Glyma.06G093100 or Glyma.02G212600 or Glyma.02G212600 or Glyma.04G032600